Organism: Homo sapiens
Category: Metabolic

Description
A triglyceride (TG, triacylglycerol, TAG, or triacylglyceride) is an ester derived from glycerol and three fatty acids. Triglycerides are the main constituents of body fat in humans and other animals, as well as vegetable fat. They are also present in the blood to enable the bidirectional transference of adipose fat and blood glucose from the liver, and are a major component of human skin oils. (Wikipedia) De novo biosynthesis of triglycerides is also known as the phosphatidic acid pathway, and it is mainly associated with the liver and adipose tissue. All membrane-localized enzymes are coloured dark green in the image. First, dihydroxyacetone phosphate (or glycerone phosphate) from glycolysis is used by the cytosolic enzyme glycerol-3-phosphate dehydrogenase [NAD(+)] to synthesize sn-glycerol 3-phosphate. Second, the mitochondrial outer membrane enzyme glycerol-3-phosphate acyltransferase esterifies an acyl-group to the sn-1 position of sn-glycerol 3-phosphate to form 1-acyl-sn-glycerol 3-phosphate (lysophosphatidic acid or LPA). The next three steps are localized to the endoplasmic reticulum membrane. The enzyme 1-acyl-sn-glycerol-3-phosphate acyltransferase converts LPA into phosphatidic acid (1,2-diacyl-sn-glycerol 3-phosphate) by esterifying an acyl-group to the sn-2 position of the glycerol backbone. Next, magnesium-dependent phosphatidate phosphatase catalyzes the conversion of phosphatidic acid into diacylglycerol. Last, the enzyme diacylglycerol O-acyltransferase synthesizes triacylglycerol from diacylglycerol and a fatty acyl-CoA.

Steps
1. NADH + Dihydroxyacetone phosphate + Hydrogen Ion => NAD + Glycerol 3-phosphate; catalyst: Glycerol-3-phosphate dehydrogenase [NAD(+)], cytoplasmic (GPD1)
2. Heneicosanoyl-CoA + Glycerol 3-phosphate => Coenzyme A + LPA(21:0/0:0); catalyst: Glycerol-3-phosphate acyltransferase 1, mitochondrial (GPAM)
3. Heptadecanoyl-CoA + LPA(21:0/0:0) => Coenzyme A + PA(21:0/17:0); catalyst: 1-acyl-sn-glycerol-3-phosphate acyltransferase alpha (AGPAT1)
4. PA(21:0/17:0) + Water => DG(21:0/17:0/0:0) + Phosphate; catalyst: Phosphatidate phosphatase LPIN1 (LPIN1)
5. DG(21:0/17:0/0:0) + Anteisoheneicosanoyl-CoA => Coenzyme A + TG(21:0/17:0/a-21:0); catalyst: Diacylglycerol O-acyltransferase 1 (DGAT1)

Linked pathways
Glycolysis via Dihydroxyacetone phosphate

Proteins
Glycerol-3-phosphate acyltransferase 1, mitochondrial (GPAM, Q9HCL2); Glycerol-3-phosphate dehydrogenase [NAD(+)], cytoplasmic (GPD1, P21695); 1-acyl-sn-glycerol-3-phosphate acyltransferase alpha (AGPAT1, Q99943); Diacylglycerol O-acyltransferase 1 (DGAT1, O75907); Phosphatidate phosphatase LPIN1 (LPIN1, Q14693)

Metabolites
Anteisoheneicosanoyl-CoA; Coenzyme A; DG(21:0/17:0/0:0); Dihydroxyacetone phosphate; Glycerol 3-phosphate; Heneicosanoyl-CoA; Heptadecanoyl-CoA; Hydrogen Ion; LPA(21:0/0:0); NAD; NADH; PA(21:0/17:0); Phosphate; TG(21:0/17:0/a-21:0); Water

References
PMID 18238778, PMID 21873652, PMID 16214399, PMID 8944226, PMID 24549054, PMID 7772607, PMID 14702039, PMID 17974005

Pathway: De Novo Triacylglycerol Biosynthesis TG(21:0/17:0/a-21:0) (SMP0035402, PW036304)